A KEGG organism pathway
Organism: Hypericibacter adhaerens (Prokaryotes > Bacteria > Alphaproteobacteria > Hypericibacter) (part 7 of 8)
The steps and any description are KEGG's general ones. This genome's genes are matched to them by orthology.

Further reactions
* Thiamin diphosphate <=> Thiamin triphosphate. Thiamin diphosphate + ADP <=> Thiamin triphosphate + AMP (R11319, EC 2.7.4.3). Catalysed by adenylate kinase: adk.
* 1-Phosphatidyl-D-myo-inositol <=> Inositol 1-phosphate. 1-Phosphatidyl-D-myo-inositol + H2O <=> Inositol 1-phosphate + 1,2-Diacyl-sn-glycerol (R03332, EC 3.1.4.3). Catalysed by phospholipase C: FRZ61_14990.
* Inositol 1-phosphate <=> myo-Inositol. Inositol 1-phosphate + H2O <=> myo-Inositol + Orthophosphate (R01185, EC 3.1.3.25). Catalysed by myo-inositol-1(or 4)-monophosphatase: FRZ61_39610.
* Menaquinone <=> Menaquinol. Menaquinone + H+ + NADH <=> Menaquinol + NAD+ (R02964, EC 1.6.5.2). Catalysed by NAD(P)H dehydrogenase (quinone): FRZ61_09180; NAD(P)H dehydrogenase (quinone): FRZ61_00950.
* 2-Polyprenyl-6-methoxyphenol <=> 2-Polyprenyl-6-methoxy-1,4-benzoquinone. 2-Polyprenyl-6-methoxyphenol + Oxygen <=> 2-Polyprenyl-6-methoxy-1,4-benzoquinone + H2O (R08773, EC 1.14.13.-). Catalysed by 2-octaprenyl-6-methoxyphenol hydroxylase: FRZ61_51070.
* 2-Polyprenyl-6-methoxy-1,4-benzoquinone <=> 2-Polyprenyl-3-methyl-6-methoxy-1,4-benzoquinone. 2-Polyprenyl-6-methoxy-1,4-benzoquinone + S-Adenosyl-L-methionine <=> 2-Polyprenyl-3-methyl-6-methoxy-1,4-benzoquinone + S-Adenosyl-L-homocysteine (R08774). Catalysed by demethylmenaquinone methyltransferase / 2-methoxy-6-polyprenyl-1,4-benzoquinol methylase: ubiE.
* 2-Polyprenyl-3-methyl-6-methoxy-1,4-benzoquinone <=> 2-Polyprenyl-3-methyl-5-hydroxy-6-methoxy-1,4-benzoquinone. 2-Polyprenyl-3-methyl-6-methoxy-1,4-benzoquinone + Reduced acceptor + Oxygen <=> 2-Polyprenyl-3-methyl-5-hydroxy-6-methoxy-1,4-benzoquinone + Acceptor + H2O (R08775, EC 1.14.13.-). Catalysed by 3-demethoxyubiquinol 3-hydroxylase: coq7.
* Links Ubiquinol and Ubiquinone. 2 Ubiquinol + Oxygen + 4 H+ <=> 2 Ubiquinone + 2 H2O + 4 H+ (R11325, EC 7.1.1.7). Catalysed by cytochrome bd ubiquinol oxidase subunit I: FRZ61_31660; cytochrome bd ubiquinol oxidase subunit II: FRZ61_31670.
* meso-2,6-Diaminoheptanedioate <=> UDP-N-acetylmuramoyl-L-alanyl-gamma-D-glutamyl-meso-2,6-diaminopimelate. ATP + UDP-N-acetylmuramoyl-L-alanyl-D-glutamate + meso-2,6-Diaminoheptanedioate <=> ADP + Orthophosphate + UDP-N-acetylmuramoyl-L-alanyl-gamma-D-glutamyl-meso-2,6-diaminopimelate (R02788, EC 6.3.2.13). Catalysed by UDP-N-acetylmuramoyl-L-alanyl-D-glutamate--2,6-diaminopimelate ligase: murE (FRZ61_11500).
* UDP-N-acetylmuramoyl-L-alanyl-gamma-D-glutamyl-meso-2,6-diaminopimelate <=> UDP-N-acetylmuramoyl-L-alanyl-D-glutamyl-6-carboxy-L-lysyl-D-alanyl-D-alanine. ATP + UDP-N-acetylmuramoyl-L-alanyl-gamma-D-glutamyl-meso-2,6-diaminopimelate + D-Alanyl-D-alanine <=> ADP + Orthophosphate + UDP-N-acetylmuramoyl-L-alanyl-D-glutamyl-6-carboxy-L-lysyl-D-alanyl-D-alanine (R04617, EC 6.3.2.10). Catalysed by UDP-N-acetylmuramoyl-tripeptide--D-alanyl-D-alanine ligase: murF (FRZ61_11490).
* UDP-N-acetylmuramoyl-L-alanyl-D-glutamyl-6-carboxy-L-lysyl-D-alanyl-D-alanine <=> Undecaprenyl-diphospho-N-acetylmuramoyl-L-alanyl-D-glutamyl-meso-2,6-diaminopimeloyl-D-alanyl-D-alanine. UDP-N-acetylmuramoyl-L-alanyl-D-glutamyl-6-carboxy-L-lysyl-D-alanyl-D-alanine + di-trans,poly-cis-Undecaprenyl phosphate <=> UMP + Undecaprenyl-diphospho-N-acetylmuramoyl-L-alanyl-D-glutamyl-meso-2,6-diaminopimeloyl-D-alanyl-D-alanine (R05630, EC 2.7.8.13). Catalysed by phospho-N-acetylmuramoyl-pentapeptide-transferase: mraY (FRZ61_11480).
* Undecaprenyl-diphospho-N-acetylmuramoyl-L-alanyl-D-glutamyl-meso-2,6-diaminopimeloyl-D-alanyl-D-alanine <=> Undecaprenyl-diphospho-N-acetylmuramoyl-(N-acetylglucosamine)-L-alanyl-D-glutamyl-meso-2,6-diaminopimeloyl-D-alanyl-D-alanine. Undecaprenyl-diphospho-N-acetylmuramoyl-L-alanyl-D-glutamyl-meso-2,6-diaminopimeloyl-D-alanyl-D-alanine + UDP-N-acetyl-alpha-D-glucosamine <=> Undecaprenyl-diphospho-N-acetylmuramoyl-(N-acetylglucosamine)-L-alanyl-D-glutamyl-meso-2,6-diaminopimeloyl-D-alanyl-D-alanine + UDP (R05032, EC 2.4.1.227). Catalysed by UDP-N-acetylglucosamine--N-acetylmuramyl-(pentapeptide) pyrophosphoryl-undecaprenol N-acetylglucosamine transferase: murG (FRZ61_11450).
* UDP-glucose <=> D-Glucose 1-phosphate. UDP-glucose + H2O <=> UMP + D-Glucose 1-phosphate (R00287, EC 3.6.1.9). Catalysed by nucleoside triphosphate diphosphatase: FRZ61_22210.
* UDP-glucose <=> alpha,alpha'-Trehalose 6-phosphate. UDP-glucose + alpha-D-Glucose 6-phosphate <=> UDP + alpha,alpha'-Trehalose 6-phosphate (R02737, EC 2.4.1.15). Catalysed by trehalose 6-phosphate synthase: FRZ61_44860.
* alpha,alpha'-Trehalose 6-phosphate <=> alpha,alpha-Trehalose. alpha,alpha'-Trehalose 6-phosphate + H2O <=> alpha,alpha-Trehalose + Orthophosphate (R02778, EC 3.1.3.12). Catalysed by trehalose 6-phosphate phosphatase: FRZ61_44840.
* D-Glucuronolactone <=> D-Glucarate. D-Glucuronolactone + NAD+ + 2 H2O <=> D-Glucarate + NADH + H+ (R02957, EC 1.2.1.3). Catalysed by aldehyde dehydrogenase (NAD+): FRZ61_06350, FRZ61_06360, FRZ61_08620.
* L-Arabinonate <=> 2-Dehydro-3-deoxy-L-arabinonate. L-Arabinonate <=> 2-Dehydro-3-deoxy-L-arabinonate + H2O (R02522, EC 4.2.1.25). Catalysed by L-arabonate dehydrase: FRZ61_27820.
* O-Succinyl-L-homoserine <=> 2-Oxobutanoate. O-Succinyl-L-homoserine + H2O <=> 2-Oxobutanoate + Succinate + Ammonia (R00999, EC 2.5.1.48). Catalysed by cystathionine gamma-synthase: FRZ61_30160.
* O-Succinyl-L-homoserine <=> L-Homocysteine. O-Succinyl-L-homoserine + Hydrogen sulfide <=> L-Homocysteine + Succinate (R01288, EC 2.5.1.48, 2.5.1.-). Catalysed by cystathionine gamma-synthase: FRZ61_30160; O-succinylhomoserine sulfhydrylase: metZ (FRZ61_44170).
* Indole-3-acetaldehyde <=> Indole-3-acetate. Indole-3-acetaldehyde + NAD+ + H2O <=> Indole-3-acetate + NADH + H+ (R02678, EC 1.2.1.3). Catalysed by aldehyde dehydrogenase (NAD+): FRZ61_06350, FRZ61_06360, FRZ61_08620.
* (Indol-3-yl)acetamide <=> Indole-3-acetate. (Indol-3-yl)acetamide + H2O <=> Indole-3-acetate + Ammonia (R03096, EC 3.5.1.4). Catalysed by amidase: FRZ61_00720, FRZ61_12900, FRZ61_37900, FRZ61_44960.
* (Indol-3-yl)acetamide <=> 3-Indoleacetonitrile. (Indol-3-yl)acetamide <=> 3-Indoleacetonitrile + H2O (R04020, EC 4.2.1.84). Catalysed by nitrile hydratase subunit alpha: nthA (FRZ61_40690), nthA (FRZ61_49190); nitrile hydratase subunit beta: FRZ61_40680, FRZ61_49180.
* 3,4-Dihydroxyphenylacetaldehyde <=> 3,4-Dihydroxyphenylacetate. 3,4-Dihydroxyphenylacetaldehyde + NAD+ + H2O <=> 3,4-Dihydroxyphenylacetate + NADH + H+ (R03300, EC 1.2.1.39). Catalysed by phenylacetaldehyde dehydrogenase: dhaS.
* 3-Hydroxyanthranilate <=> Cinnavalininate. 2 3-Hydroxyanthranilate + 4 Oxygen <=> Cinnavalininate + 2 Superoxide + 2 Hydrogen peroxide + 2 H+ (R02670, EC 1.11.1.21, 1.11.1.6). Catalysed by catalase: FRZ61_07360, srpA (FRZ61_31420); catalase-peroxidase: katG.
* Nicotinate D-ribonucleotide <=> Nicotinate. Nicotinate D-ribonucleotide + Diphosphate + ADP + Orthophosphate <=> Nicotinate + 5-Phospho-alpha-D-ribose 1-diphosphate + ATP + H2O + H+ (R01724, EC 6.3.4.21). Catalysed by nicotinate phosphoribosyltransferase: pncB (FRZ61_08920), FRZ61_36430.
* Nicotinate <=> Nicotinamide. Nicotinamide + H2O <=> Nicotinate + Ammonia (R01268, EC 3.5.1.19). Catalysed by nicotinamidase/pyrazinamidase: FRZ61_33640.
* Nicotinate D-ribonucleotide <=> Deamino-NAD+. Deamino-NAD+ + H2O <=> AMP + Nicotinate D-ribonucleotide (R03004, EC 3.6.1.22, 3.6.1.9). Catalysed by NAD+ diphosphatase: FRZ61_04700; nucleoside triphosphate diphosphatase: FRZ61_22210.
* Nicotinate D-ribonucleotide <=> Nicotinate D-ribonucleoside. Nicotinate D-ribonucleotide + H2O <=> Nicotinate D-ribonucleoside + Orthophosphate (R03346, EC 3.1.3.5). Catalysed by 5'/3'-nucleotidase: surE.
* NAD+ <=> NADP+. ATP + NAD+ <=> ADP + NADP+ (R00104, EC 2.7.1.23). Catalysed by NAD+ kinase: nadK (FRZ61_35430).
* NAD+ <=> Nicotinamide. NAD+ + Histone N6-acetyl-L-lysine + H2O <=> Nicotinamide + Histone-L-lysine + O-Acetyl-ADP-ribose + H+ (R10633, EC 2.3.1.286). Catalysed by NAD-dependent protein deacetylase/lipoamidase: cobB (FRZ61_49280).
* NAD+ <=> Nicotinamide. NAD+ + Protein N6-acetyl-L-lysine + H2O <=> Nicotinamide + Protein lysine + O-Acetyl-ADP-ribose + H+ (R10634, EC 2.3.1.286). Catalysed by NAD-dependent protein deacetylase/lipoamidase: cobB.
* NAD+ <=> NADP+. NADPH + NAD+ + H+ <=> NADP+ + NADH + H+ (R13176, EC 7.1.1.1). Catalysed by proton-translocating NAD(P)+ transhydrogenase subunit alpha: FRZ61_39950, pntAA (FRZ61_39970); proton-translocating NAD(P)+ transhydrogenase subunit beta: pntB (FRZ61_39940).
* dGDP <=> dGTP. dGTP + Pyruvate <=> dGDP + Phosphoenolpyruvate (R01858, EC 2.7.1.40). Catalysed by pyruvate kinase: FRZ61_40250.
* dGDP <=> dGMP. ATP + dGMP <=> ADP + dGDP (R02090, EC 2.7.4.8). Catalysed by guanylate kinase: gmk.
* dCDP <=> dCMP. ATP + dCMP <=> ADP + dCDP (R01665, EC 2.7.4.25). Catalysed by CMP/dCMP kinase: cmk.
* Links Enzyme N6-(lipoyl)lysine + 4-Methyl-2-oxopentanoate and [Dihydrolipoyllysine-residue (2-methylpropanoyl)transferase] S-(3-methylbutanoyl)dihydrolipoyllysine. 4-Methyl-2-oxopentanoate + Enzyme N6-(lipoyl)lysine <=> [Dihydrolipoyllysine-residue (2-methylpropanoyl)transferase] S-(3-methylbutanoyl)dihydrolipoyllysine + CO2 (R01702, EC 1.2.4.4). Catalysed by 2-oxoisovalerate dehydrogenase E1 component: bkdA.
* GDP-mannose <=> GDP-D-mannuronate. GDP-mannose + H2O + 2 NAD+ <=> GDP-D-mannuronate + 2 NADH + 2 H+ (R00880, EC 1.1.1.132). Catalysed by GDP-mannose 6-dehydrogenase: algD (FRZ61_03380).
* L-Alanine <=> Pyruvate. L-Alanine + NAD+ + H2O <=> Pyruvate + Ammonia + NADH + H+ (R00396, EC 1.4.1.1). Catalysed by alanine dehydrogenase: FRZ61_17880.
* L-Alanine <=> D-Alanine (R00401, EC 5.1.1.1). Catalysed by alanine racemase: alr (FRZ61_30990).
* Formate <=> CO2. Formate + NAD+ <=> H+ + CO2 + NADH (R00519, EC 1.17.1.9). Catalysed by formate dehydrogenase: FRZ61_06450, FRZ61_39130; formate dehydrogenase major subunit: fdhF (FRZ61_01860), fdoG (FRZ61_14840); formate dehydrogenase iron-sulfur subunit: fdsB (FRZ61_01870), fdoH (FRZ61_14850); formate dehydrogenase subunit delta: FRZ61_01840; formate dehydrogenase subunit gamma: FRZ61_01880, fdoI (FRZ61_14860).
* L-Citrulline <=> L-Arginine. L-Arginine + H2O <=> L-Citrulline + Ammonia (R00552, EC 3.5.3.6). Catalysed by arginine deiminase: arcA1 (FRZ61_28350).
* 4-Guanidinobutanamide <=> 4-Guanidinobutanoate. 4-Guanidinobutanamide + H2O <=> 4-Guanidinobutanoate + Ammonia (R03180, EC 3.5.1.4). Catalysed by amidase: FRZ61_00720, FRZ61_12900, FRZ61_37900, FRZ61_44960.
* 4-Guanidinobutanoate <=> 4-Aminobutanoate. 4-Guanidinobutanoate + H2O <=> 4-Aminobutanoate + Urea (R01990, EC 3.5.3.7). Catalysed by guanidinobutyrase: FRZ61_04250, speB (FRZ61_16770).
* 5-Guanidino-2-oxopentanoate <=> 4-Guanidinobutanal. 5-Guanidino-2-oxopentanoate <=> 4-Guanidinobutanal + CO2 (R03178, EC 4.1.1.75). Catalysed by 5-guanidino-2-oxopentanoate decarboxylase: aruI (FRZ61_24760).
* 4-Guanidinobutanal <=> 4-Guanidinobutanoate. 4-Guanidinobutanal + NAD+ + H2O <=> 4-Guanidinobutanoate + NADH + H+ (R03177, EC 1.2.1.54). Catalysed by 4-guanidinobutyraldehyde dehydrogenase / NAD-dependent aldehyde dehydrogenase: FRZ61_17290, FRZ61_48100.
* D-Arginine <=> 5-Guanidino-2-oxopentanoate. D-Arginine + 2-Oxo acid <=> 5-Guanidino-2-oxopentanoate + D-Amino acid (R02924, EC 2.6.1.21). Catalysed by D-alanine transaminase: FRZ61_22130.
* L-Arginine <=> 5-Guanidino-2-oxopentanoate. L-Arginine + Pyruvate <=> 5-Guanidino-2-oxopentanoate + L-Alanine (R08197, EC 2.6.1.84). Catalysed by arginine:pyruvate transaminase: aruH (FRZ61_16780).
* Indole <=> L-Tryptophan. L-Serine + Indole <=> L-Tryptophan + H2O (R00674, EC 4.2.1.20). Catalysed by tryptophan synthase alpha chain: trpA; tryptophan synthase beta chain: trpB.
* Pyridoxal phosphate <=> Pyridoxamine phosphate. Pyridoxamine phosphate + H2O + Oxygen <=> Pyridoxal phosphate + Ammonia + Hydrogen peroxide (R00277, EC 1.4.3.5). Catalysed by pyridoxamine 5'-phosphate oxidase: pdxH.
* Pyridoxamine phosphate <=> Pyridoxamine. ATP + Pyridoxamine <=> ADP + Pyridoxamine phosphate (R02493, EC 2.7.1.35). Catalysed by pyridoxine kinase: pdxY.
* D-Gluconic acid <=> D-Glucono-1,5-lactone. D-Glucono-1,5-lactone + H2O <=> D-Gluconic acid (R01519, EC 3.1.1.17). Catalysed by gluconolactonase: FRZ61_10770, FRZ61_41160.
* D-Glucono-1,5-lactone <=> beta-D-Glucose. beta-D-Glucose + NAD+ <=> D-Glucono-1,5-lactone + NADH + H+ (R01520, EC 1.1.1.47). Catalysed by glucose 1-dehydrogenase: FRZ61_26920.
* D-Glucono-1,5-lactone <=> beta-D-Glucose. beta-D-Glucose + NADP+ <=> D-Glucono-1,5-lactone + NADPH + H+ (R01521, EC 1.1.1.47). Catalysed by glucose 1-dehydrogenase: FRZ61_26920.
* 2-Dehydro-3-deoxy-D-gluconate <=> (4S)-4,6-Dihydroxy-2,5-dioxohexanoate. 2-Dehydro-3-deoxy-D-gluconate + NAD+ <=> (4S)-4,6-Dihydroxy-2,5-dioxohexanoate + NADH + H+ (R01542, EC 1.1.1.127). Catalysed by 2-dehydro-3-deoxy-D-gluconate 5-dehydrogenase: kduD (FRZ61_49620).
* O-Phospho-L-serine <=> L-Cysteine. O-Phospho-L-serine + Hydrogen sulfide <=> L-Cysteine + Orthophosphate (R07274, EC 2.5.1.47). Catalysed by cysteine synthase: cysK2, cysK, FRZ61_52700.
* Tryptamine <=> Indole-3-acetaldehyde. Tryptamine + H2O + Oxygen <=> Indole-3-acetaldehyde + Ammonia + Hydrogen peroxide (R02173, EC 1.4.3.4). Catalysed by monoamine oxidase: FRZ61_13460.
* Thymine <=> Thymidine. Thymidine + Orthophosphate <=> Thymine + 2-Deoxy-D-ribose 1-phosphate (R01570, EC 2.4.2.4). Catalysed by thymidine phosphorylase: FRZ61_20010.
* dTTP <=> dTMP. dTTP + H2O <=> dTMP + Diphosphate (R11323, EC 3.6.1.9, 3.6.1.-). Catalysed by nucleoside triphosphate diphosphatase: FRZ61_22210; nucleoside triphosphate pyrophosphatase: FRZ61_36880, FRZ61_50430.
* Thymidine <=> dTMP. dTMP + H2O <=> Thymidine + Orthophosphate (R01569, EC 3.1.3.5). Catalysed by 5'/3'-nucleotidase: surE.
* Pimeloyl-CoA <=> 6-Carboxyhex-2-enoyl-CoA. Pimeloyl-CoA + NAD+ <=> 6-Carboxyhex-2-enoyl-CoA + NADH + H+ (R05311, EC 1.3.1.62). Catalysed by pimeloyl-CoA dehydrogenase small subunit: FRZ61_11960.
* 3-Hydroxypimeloyl-CoA <=> 3-Oxopimeloyl-CoA. 3-Hydroxypimeloyl-CoA + NAD+ <=> 3-Oxopimeloyl-CoA + NADH + H+ (R05305, EC 1.1.1.35). Catalysed by 3-hydroxyacyl-CoA dehydrogenase: FRZ61_47740.
* 3-Oxopimeloyl-CoA <=> Glutaryl-CoA. 3-Oxopimeloyl-CoA + CoA <=> Glutaryl-CoA + Acetyl-CoA (R05586, EC 2.3.1.16). Catalysed by acetyl-CoA acyltransferase: FRZ61_47730.
* Biotin <=> Biotinyl-5'-AMP. ATP + Biotin <=> Diphosphate + Biotinyl-5'-AMP (R01074, EC 6.3.4.15). Catalysed by BirA family transcriptional regulator, biotin operon repressor / biotin---[acetyl-CoA-carboxylase] ligase: birA (FRZ61_22850).
* Biotinyl-5'-AMP <=> Holo-[carboxylase]. Biotinyl-5'-AMP + Apo-[carboxylase] <=> AMP + Holo-[carboxylase] (R05145, EC 6.3.4.15). Catalysed by BirA family transcriptional regulator, biotin operon repressor / biotin---[acetyl-CoA-carboxylase] ligase: birA.
* (S)-Allantoin <=> (R)(-)-Allantoin (R03925, EC 5.1.99.3). Catalysed by allantoin racemase: FRZ61_51870.
* (S)-Ureidoglycolate <=> Urea. (S)-Ureidoglycolate <=> Glyoxylate + Urea (R00776, EC 4.3.2.3). Catalysed by ureidoglycolate lyase: FRZ61_40790.
* Urea <=> HCO3-. Urea + 2 H2O <=> HCO3- + 2 Ammonia (R13420, EC 3.5.1.5). Catalysed by urease subunit alpha: ureC (FRZ61_27890); urease subunit beta: ureB (FRZ61_27900); urease subunit gamma: ureA (FRZ61_27910).
* HCO3- <=> CO2. HCO3- + H+ <=> CO2 + H2O (R10092, EC 4.2.1.1). Catalysed by carbonic anhydrase: can-2 (FRZ61_27530); carbonic anhydrase: FRZ61_45370.
* S-Adenosyl-L-homocysteine <=> S-Inosyl-L-homocysteine. S-Adenosyl-L-homocysteine + H2O <=> S-Inosyl-L-homocysteine + Ammonia (R00193, EC 3.5.4.28). Catalysed by 5-methylthioadenosine/S-adenosylhomocysteine deaminase: mtaD.
* Tetrahydrobiopterin <=> 4a-Hydroxytetrahydrobiopterin. L-Phenylalanine + Tetrahydrobiopterin + Oxygen <=> L-Tyrosine + 4a-Hydroxytetrahydrobiopterin (R07211, EC 1.14.16.1). Catalysed by phenylalanine-4-hydroxylase: phhA.
* 4a-Hydroxytetrahydrobiopterin <=> Dihydrobiopterin. 4a-Hydroxytetrahydrobiopterin <=> Dihydrobiopterin + H2O (R04734, EC 4.2.1.96). Catalysed by 4a-hydroxytetrahydrobiopterin dehydratase: FRZ61_49250.
* Tyramine <=> 4-Hydroxyphenylacetaldehyde. Tyramine + H2O + Oxygen <=> 4-Hydroxyphenylacetaldehyde + Ammonia + Hydrogen peroxide (R02382, EC 1.4.3.4). Catalysed by monoamine oxidase: FRZ61_13460.
* 3-Dehydrosphinganine <=> Oxidized ceramide. 3-Dehydrosphinganine + Acyl-CoA <=> Oxidized ceramide + CoA (R13552, EC 2.3.1.-). Catalysed by bacterial ceramide synthase: FRZ61_23540.
* Sphinganine 1-phosphate <=> Ethanolamine phosphate. Sphinganine 1-phosphate <=> Ethanolamine phosphate + Hexadecanal (R02464, EC 4.1.2.27). Catalysed by sphinganine-1-phosphate aldolase: FRZ61_46620.
* Galactosylceramide <=> Sulfatide. Sulfatide + H2O <=> Galactosylceramide + Sulfate (R04856, EC 3.1.6.1). Catalysed by arylsulfatase: FRZ61_25870.
* Reduced FMN <=> FMN. Reduced FMN + NADP+ <=> FMN + NADPH + H+ (R05706, EC 1.5.1.38). Catalysed by FMN reductase: FRZ61_01730.
* Reduced FMN <=> Dimethylbenzimidazole. Reduced FMN + Oxygen <=> Dimethylbenzimidazole + D-Erythrose 4-phosphate + H2O (R09083, EC 1.13.11.79). Catalysed by 5,6-dimethylbenzimidazole synthase: FRZ61_51430.
* Reduced FMN <=> Prenylated FMNH2. Dimethylallyl phosphate + Reduced FMN <=> Prenylated FMNH2 + Orthophosphate (R11225, EC 2.5.1.129). Catalysed by flavin prenyltransferase: ubiX.
* Formaldehyde <=> S-(Hydroxymethyl)glutathione. Glutathione + Formaldehyde <=> S-(Hydroxymethyl)glutathione (R06982, EC 4.4.1.22). Catalysed by S-(hydroxymethyl)glutathione synthase: gfa (FRZ61_12390).
* S-(Hydroxymethyl)glutathione <=> S-Formylglutathione. S-(Hydroxymethyl)glutathione + NAD+ <=> S-Formylglutathione + NADH + H+ (R06983, EC 1.1.1.284). Catalysed by S-(hydroxymethyl)glutathione dehydrogenase / alcohol dehydrogenase: FRZ61_12400.
* S-Formylglutathione <=> Formate. S-Formylglutathione + H2O <=> Formate + Glutathione (R00527, EC 3.1.2.12). Catalysed by S-formylglutathione hydrolase: FRZ61_24420.
* Methylamine <=> N-Methyl-L-glutamate. Methylamine + L-Glutamate <=> Ammonia + N-Methyl-L-glutamate (R01586, EC 2.1.1.21). Catalysed by methylamine---glutamate N-methyltransferase subunit A: FRZ61_17140, FRZ61_17240; methylamine---glutamate N-methyltransferase subunit B: FRZ61_17150, FRZ61_17250; methylamine---glutamate N-methyltransferase subunit C: FRZ61_17160, glxD (FRZ61_17260).
* N-Methyl-L-glutamate <=> Formaldehyde. N-Methyl-L-glutamate + Acceptor + H2O <=> L-Glutamate + Formaldehyde + Reduced acceptor (R00609, EC 1.5.99.5). Catalysed by methylglutamate dehydrogenase subunit A: soxB (FRZ61_33600); methylglutamate dehydrogenase subunit B: FRZ61_33590; methylglutamate dehydrogenase subunit C: FRZ61_33580; methylglutamate dehydrogenase subunit D: FRZ61_33570.
* Dimethylamine <=> Methylamine. Dimethylamine + H2O + Electron-transferring flavoprotein <=> Methylamine + Formaldehyde + Reduced electron-transferring flavoprotein (R01588, EC 1.5.8.1). Catalysed by dimethylamine/trimethylamine dehydrogenase: FRZ61_06860, FRZ61_11050, FRZ61_23740.
* Trimethylamine <=> Dimethylamine. Trimethylamine + H2O + Electron-transferring flavoprotein <=> Dimethylamine + Formaldehyde + Reduced electron-transferring flavoprotein (R02511, EC 1.5.8.2). Catalysed by dimethylamine/trimethylamine dehydrogenase: FRZ61_06860, FRZ61_11050, FRZ61_23740.
* Trimethylamine N-oxide <=> Dimethylamine. Trimethylamine N-oxide <=> Dimethylamine + Formaldehyde (R02512, EC 4.1.2.32). Catalysed by trimethylamine-oxide aldolase: FRZ61_24600.
* D-Galacturonate <=> D-Galactaro-1,5-lactone. D-Galacturonate + NAD+ <=> D-Galactaro-1,5-lactone + NADH + H+ (R10841, EC 1.1.1.203). Catalysed by uronate dehydrogenase: FRZ61_10930.
* Molybdoenzyme molybdenum cofactor <=> Guanylyl molybdenum cofactor. Molybdoenzyme molybdenum cofactor + GTP <=> Guanylyl molybdenum cofactor + Diphosphate (R11581, EC 2.7.7.77). Catalysed by molybdenum cofactor guanylyltransferase: mobA (FRZ61_35330).
* Dopamine <=> 3,4-Dihydroxyphenylacetaldehyde. Dopamine + H2O + Oxygen <=> 3,4-Dihydroxyphenylacetaldehyde + Ammonia + Hydrogen peroxide (R04300, EC 1.4.3.4). Catalysed by monoamine oxidase: FRZ61_13460.
* 3-Methoxytyramine <=> 3-Methoxy-4-hydroxyphenylacetaldehyde. 3-Methoxytyramine + H2O + Oxygen <=> 3-Methoxy-4-hydroxyphenylacetaldehyde + Hydrogen peroxide + Ammonia (R04890, EC 1.4.3.4). Catalysed by monoamine oxidase: FRZ61_13460.
* 5-Oxoproline <=> L-Glutamate. ATP + 5-Oxoproline + 2 H2O <=> ADP + Orthophosphate + L-Glutamate (R00251, EC 3.5.2.9). Catalysed by 5-oxoprolinase (ATP-hydrolysing): oplaH (FRZ61_11670); 5-oxoprolinase (ATP-hydrolysing) subunit A: FRZ61_06670; 5-oxoprolinase (ATP-hydrolysing) subunit C: FRZ61_06640.
* Propanoate <=> Propanoyl-CoA. ATP + Propanoate + CoA <=> ADP + Orthophosphate + Propanoyl-CoA (R00920, EC 6.2.1.13). Catalysed by acetate---CoA ligase (ADP-forming): FRZ61_16570, FRZ61_23310, FRZ61_44390, FRZ61_45480, FRZ61_47930.
* Propanoate <=> Propanoyl-CoA. ATP + Propanoate + CoA <=> AMP + Diphosphate + Propanoyl-CoA (R00925, EC 6.2.1.1, 6.2.1.17). Catalysed by acetyl-CoA synthetase: acsA; propionyl-CoA synthetase: FRZ61_39790.
* Propanoate <=> Propanoyl phosphate. ATP + Propanoate <=> ADP + Propanoyl phosphate (R01353, EC 2.7.2.1). Catalysed by acetate kinase: ackA.
* D-Tagatose 6-phosphate <=> D-Tagatose 1,6-bisphosphate. D-Tagatose 6-phosphate + ATP <=> D-Tagatose 1,6-bisphosphate + ADP (R03236, EC 2.7.1.11). Catalysed by ATP-dependent phosphofructokinase / diphosphate-dependent phosphofructokinase: pfkA.
* myo-Inositol 4-phosphate <=> myo-Inositol. myo-Inositol 4-phosphate + H2O <=> myo-Inositol + Orthophosphate (R01186, EC 3.1.3.25). Catalysed by myo-inositol-1(or 4)-monophosphatase: FRZ61_39610.
* Glycerone <=> Glycerone phosphate. Phosphoenolpyruvate + Glycerone <=> Pyruvate + Glycerone phosphate (R01012, EC 2.7.1.121). Catalysed by phosphoenolpyruvate---glycerone phosphotransferase subunit DhaK: FRZ61_29880; phosphoenolpyruvate---glycerone phosphotransferase subunit DhaL: FRZ61_29940; phosphoenolpyruvate---glycerone phosphotransferase subunit DhaM: FRZ61_29930.
* Agmatine <=> N-Carbamoylputrescine. Agmatine + H2O <=> N-Carbamoylputrescine + Ammonia (R01416, EC 3.5.3.12). Catalysed by agmatine deiminase: aguA (FRZ61_04960), aguA (FRZ61_30590).
* N-Carbamoylputrescine <=> Putrescine. N-Carbamoylputrescine + H2O <=> Putrescine + CO2 + Ammonia (R01152, EC 3.5.1.53). Catalysed by N-carbamoylputrescine amidase: aguB (FRZ61_04940), aguB (FRZ61_17320).
* 4-Aminobutyraldehyde <=> 4-Aminobutanoate. 4-Aminobutyraldehyde + NADP+ + H2O <=> 4-Aminobutanoate + NADPH + H+ (R01986, EC 1.2.1.3). Catalysed by aldehyde dehydrogenase (NAD+): FRZ61_06350, FRZ61_06360, FRZ61_08620.
* 4-Aminobutyraldehyde <=> 4-Aminobutanoate. 4-Aminobutyraldehyde + NAD+ + H2O <=> 4-Aminobutanoate + NADH + H+ (R02549, EC 1.2.1.3, 1.2.1.-). Catalysed by aldehyde dehydrogenase (NAD+): FRZ61_06350, FRZ61_06360, FRZ61_08620; 4-guanidinobutyraldehyde dehydrogenase / NAD-dependent aldehyde dehydrogenase: FRZ61_17290, FRZ61_48100.
* Putrescine <=> 4-Aminobutyraldehyde. Putrescine + Pyruvate <=> 4-Aminobutyraldehyde + L-Alanine (R08714, EC 2.6.1.113). Catalysed by putrescine---pyruvate transaminase: FRZ61_26740, spuC (FRZ61_44670).
* L-Noradrenaline <=> 3,4-Dihydroxymandelaldehyde. L-Noradrenaline + H2O + Oxygen <=> 3,4-Dihydroxymandelaldehyde + Ammonia + Hydrogen peroxide (R02532, EC 1.4.3.4). Catalysed by monoamine oxidase: FRZ61_13460.
* 3,4-Dihydroxymandelaldehyde <=> L-Adrenaline. L-Adrenaline + H2O + Oxygen <=> 3,4-Dihydroxymandelaldehyde + Methylamine + Hydrogen peroxide (R02919, EC 1.4.3.4). Catalysed by monoamine oxidase: FRZ61_13460.
* L-Metanephrine <=> 3-Methoxy-4-hydroxyphenylglycolaldehyde. L-Metanephrine + H2O + Oxygen <=> 3-Methoxy-4-hydroxyphenylglycolaldehyde + Hydrogen peroxide + Methylamine (R04894, EC 1.4.3.4). Catalysed by monoamine oxidase: FRZ61_13460.
* 3,4-Dihydroxymandelaldehyde <=> 3,4-Dihydroxyphenylethyleneglycol. 3,4-Dihydroxyphenylethyleneglycol + NAD+ <=> 3,4-Dihydroxymandelaldehyde + NADH + H+ (R04880, EC 1.1.1.1). Catalysed by S-(hydroxymethyl)glutathione dehydrogenase / alcohol dehydrogenase: FRZ61_12400; acetaldehyde dehydrogenase / alcohol dehydrogenase: FRZ61_25050; alcohol dehydrogenase, propanol-preferring: FRZ61_21230, FRZ61_33520, FRZ61_38430.
* L-Normetanephrine <=> 3-Methoxy-4-hydroxyphenylglycolaldehyde. L-Normetanephrine + H2O + Oxygen <=> 3-Methoxy-4-hydroxyphenylglycolaldehyde + Ammonia + Hydrogen peroxide (R04893, EC 1.4.3.4). Catalysed by monoamine oxidase: FRZ61_13460.
* Creatinine <=> Creatine. Creatinine + H2O <=> Creatine (R01884, EC 3.5.2.10). Catalysed by creatinine amidohydrolase: FRZ61_15710, FRZ61_39800, FRZ61_49060.
* N-Methylhydantoin <=> N-Carbamoylsarcosine. ATP + N-Methylhydantoin + 2 H2O <=> ADP + Orthophosphate + N-Carbamoylsarcosine (R03187, EC 3.5.2.14). Catalysed by N-methylhydantoinase A: FRZ61_04910, FRZ61_33850, FRZ61_36630, FRZ61_45640; N-methylhydantoinase B: hyuB (FRZ61_04920), FRZ61_45650.
* L-Glutamate 5-semialdehyde <=> L-Glutamate. L-Glutamate 5-semialdehyde + NAD+ + H2O <=> L-Glutamate + NADH + H+ (R00245, EC 1.2.1.88). Catalysed by RHH-type transcriptional regulator, proline utilization regulon repressor / proline dehydrogenase / delta 1-pyrroline-5-carboxylate dehydrogenase: putA.
* 3'-Phosphoadenylyl sulfate <=> Adenylyl sulfate. 3'-Phosphoadenylyl sulfate + H2O <=> Adenylyl sulfate + Orthophosphate (R00508, EC 3.1.3.7). Catalysed by 3'(2'), 5'-bisphosphate nucleotidase: FRZ61_36690.
* sn-Glycerol 3-phosphate <=> Glycerone phosphate. sn-Glycerol 3-phosphate + NAD+ <=> Glycerone phosphate + NADH + H+ (R00842, EC 1.1.1.94). Catalysed by glycerol-3-phosphate dehydrogenase (NAD(P)+): gpsA (FRZ61_51660).
* sn-Glycerol 3-phosphate <=> Glycerone phosphate. sn-Glycerol 3-phosphate + NADP+ <=> Glycerone phosphate + NADPH + H+ (R00844, EC 1.1.1.94). Catalysed by glycerol-3-phosphate dehydrogenase (NAD(P)+): gpsA.
* sn-Glycerol 3-phosphate <=> Glycerol. ATP + Glycerol <=> ADP + sn-Glycerol 3-phosphate (R00847, EC 2.7.1.30). Catalysed by glycerol kinase: glpK2 (FRZ61_28840), glpK (FRZ61_41550).
* sn-Glycerol 3-phosphate <=> Glycerone phosphate. sn-Glycerol 3-phosphate + FAD <=> Glycerone phosphate + FADH2 (R00848, EC 1.1.5.3). Catalysed by glycerol-3-phosphate dehydrogenase: glpD (FRZ61_41620); glycerol-3-phosphate dehydrogenase subunit C: FRZ61_52630.
* sn-Glycerol 3-phosphate <=> 1-Acyl-sn-glycerol 3-phosphate. Acyl phosphate + sn-Glycerol 3-phosphate <=> 1-Acyl-sn-glycerol 3-phosphate + Orthophosphate (R12241, EC 2.3.1.275). Catalysed by acyl phosphate:glycerol-3-phosphate acyltransferase: plsY (FRZ61_17870), plsY (FRZ61_30380).
* 1,2-Diacyl-sn-glycerol <=> Phosphatidate. ATP + 1,2-Diacyl-sn-glycerol <=> ADP + Phosphatidate (R02240, EC 2.7.1.107). Catalysed by diacylglycerol kinase (ATP): FRZ61_07540.
* CDP-diacylglycerol <=> Phosphatidylglycerophosphate. CDP-diacylglycerol + sn-Glycerol 3-phosphate <=> CMP + Phosphatidylglycerophosphate (R01801, EC 2.7.8.5). Catalysed by CDP-diacylglycerol---glycerol-3-phosphate 3-phosphatidyltransferase: FRZ61_09810.
* CDP-diacylglycerol + Phosphatidylglycerol <=> Cardiolipin. Phosphatidylglycerol + CDP-diacylglycerol <=> Cardiolipin + CMP (R02030, EC 2.7.8.41). Catalysed by cardiolipin synthase (CMP-forming): FRZ61_30710.
* Cardiolipin <=> Phosphatidylglycerol. Phosphatidylglycerol + Phosphatidylethanolamine <=> Cardiolipin + Ethanolamine (R11062, EC 2.7.8.-). Catalysed by cardiolipin synthase C: FRZ61_47000.
* D-Glucose 6-phosphate <=> D-Glucose. ATP + D-Glucose <=> ADP + D-Glucose 6-phosphate (R00299, EC 2.7.1.2). Catalysed by glucokinase: glk; glucokinase: FRZ61_25340.
* D-Glucose 6-phosphate <=> D-Fructose 6-phosphate (R00771, EC 5.3.1.9). Catalysed by glucose-6-phosphate isomerase: pgi.
* D-Ornithine <=> 5-Amino-2-oxopentanoic acid. D-Ornithine + 2-Oxo acid <=> 5-Amino-2-oxopentanoic acid + D-Amino acid (R02459, EC 2.6.1.21). Catalysed by D-alanine transaminase: FRZ61_22130.
* D-Ornithine <=> Putrescine. D-Ornithine <=> Putrescine + CO2 (R12304, EC 4.1.1.116). Catalysed by D-ornithine/D-lysine decarboxylase: lysA, FRZ61_38830.
* Glutathione <=> Cys-Gly. Glutathione + H2O <=> Cys-Gly + L-Glutamate (R00494, EC 3.4.19.13). Catalysed by gamma-glutamyltranspeptidase / glutathione hydrolase: ggt (FRZ61_05270), FRZ61_06950, FRZ61_14380, ggt (FRZ61_27950), ggt (FRZ61_27960), FRZ61_27970, FRZ61_47900.
* Cys-Gly <=> Glycine + L-Cysteine. Cys-Gly + H2O <=> L-Cysteine + Glycine (R00899, EC 3.4.11.1). Catalysed by leucyl aminopeptidase: FRZ61_04520, pepA (FRZ61_15340), pepA (FRZ61_30800).
* Glutathione <=> (5-L-Glutamyl)-L-amino acid. Glutathione + L-Amino acid <=> Cys-Gly + (5-L-Glutamyl)-L-amino acid (R01262, EC 2.3.2.2). Catalysed by gamma-glutamyltranspeptidase / glutathione hydrolase: ggt, FRZ61_06950, FRZ61_14380, FRZ61_27970, FRZ61_47900.
* Glutathione <=> R-S-Glutathione. RX + Glutathione <=> Halide + R-S-Glutathione (R03522, EC 2.5.1.18). Catalysed by glutathione S-transferase: FRZ61_02270, FRZ61_02330, gst1 (FRZ61_03810), FRZ61_04510, FRZ61_04650, gst (FRZ61_09390), FRZ61_10000, FRZ61_14460, gst (FRZ61_20670), FRZ61_27330, gst10 (FRZ61_31300), FRZ61_38740, FRZ61_39920, FRZ61_41490, FRZ61_43040, gst (FRZ61_45570), gst (FRZ61_46510), gst (FRZ61_52110).
* R-S-Glutathione <=> R-S-Cysteinylglycine. R-S-Glutathione + H2O <=> R-S-Cysteinylglycine + L-Glutamate (R03916, EC 2.3.2.2). Catalysed by gamma-glutamyltranspeptidase / glutathione hydrolase: ggt, FRZ61_06950, FRZ61_14380, FRZ61_27970, FRZ61_47900.
* R-S-Cysteinylglycine <=> S-Substituted L-cysteine. R-S-Cysteinylglycine + H2O <=> S-Substituted L-cysteine + Glycine (R04951, EC 3.4.11.1). Catalysed by leucyl aminopeptidase: FRZ61_04520, pepA.
* Glutathione disulfide <=> Glutathione. 2 Glutathione + NADP+ <=> Glutathione disulfide + NADPH + H+ (R00115, EC 1.8.1.7). Catalysed by glutathione reductase (NADPH): gor (FRZ61_36450).
* Glutathione <=> 5-Oxoproline + Cys-Gly. Glutathione <=> Cys-Gly + 5-Oxoproline (R11861, EC 4.3.2.7). Catalysed by glutathione-specific gamma-glutamylcyclotransferase: FRZ61_26120, FRZ61_44480.
* Glutathione disulfide <=> Glutathione. Hydrogen peroxide + 2 Glutathione <=> Glutathione disulfide + 2 H2O (R00274, EC 1.11.1.9). Catalysed by glutathione peroxidase: FRZ61_16110.
* Glutathione disulfide <=> Glutathione. 2 Glutathione + ROOH <=> Glutathione disulfide + H2O + ROH (R12578, EC 1.11.1.27). Catalysed by glutaredoxin/glutathione-dependent peroxiredoxin: FRZ61_07870.
* L-Fuculose 1-phosphate <=> Glycerone phosphate. L-Fuculose 1-phosphate <=> Glycerone phosphate + (S)-Lactaldehyde (R02262, EC 4.1.2.17). Catalysed by L-fuculose-phosphate aldolase: FRZ61_03260, FRZ61_10510.
* L-Fucose <=> L-Fucono-1,5-lactone. L-Fucose + NAD+ <=> L-Fucono-1,5-lactone + NADH + H+ (R08926, EC 1.1.1.122). Catalysed by D-threo-aldose 1-dehydrogenase: FRZ61_39140.
* Nitroalkane <=> Nitrite. Ethylnitronate + Oxygen + Reduced FMN <=> Acetaldehyde + Nitrite + FMN + H2O (R00025, EC 1.13.12.16). Catalysed by nitronate monooxygenase: FRZ61_13440, FRZ61_15670, FRZ61_32700, FRZ61_32740.

The pathway described above: Metabolic pathways - Hypericibacter adhaerens
KEGG pathway hadh01100
